Spectral decomposition in an organism or community that the file does not name
Subsystem of universal_model_io (krotlkpt/D_glgC_FBA), a genome-scale metabolic model of an organism or community that the file does not name. It holds 12 reactions.
The model file names no subsystems; reactions are grouped by the subsystem or pathway that their identifiers have in BiGG, VMH, KEGG or MetaCyc, so a group may be only a fragment of its pathway.

1. Spectral decomposition of solar light measured from outer space (PRISM_solar_exo)
   Photon (380 to 750 nm, visible spectrum) [extracellular space] => 0.00912663 Photon (281 to 306 nm, UVB) [cytosol] + 0.107054 Photon (406 to 454 nm, indigo/blue) [thylakoid lumen] + 0.224062 Photon (378 to 482 nm, violet/blue) [thylakoid lumen] + 0.133592 Photon (417 to 472 nm, indigo/blue) [chloroplast] + 0.209677 Photon (451 to 526 nm, blue/green) [eyespot] + 0.171752 Photon (608 to 666 nm, orange/red) [chloroplast] + 0.0728979 Photon (659 to 684 nm, red) [thylakoid lumen] + 0.0843155 Photon (662 to 691 nm, red) [thylakoid lumen]

2. Spectral decomposition of 60W incandescent light bulb (PRISM_incandescent_60W)
   Photon (380 to 750 nm, visible spectrum) [extracellular space] => 1.65225e-05 Photon (281 to 306 nm, UVB) [cytosol] + 0.00999388 Photon (406 to 454 nm, indigo/blue) [thylakoid lumen] + 0.0246023 Photon (378 to 482 nm, violet/blue) [thylakoid lumen] + 0.0162762 Photon (417 to 472 nm, indigo/blue) [chloroplast] + 0.053691 Photon (451 to 526 nm, blue/green) [eyespot] + 0.229913 Photon (608 to 666 nm, orange/red) [chloroplast] + 0.127541 Photon (659 to 684 nm, red) [thylakoid lumen] + 0.152917 Photon (662 to 691 nm, red) [thylakoid lumen]

3. Spectral decomposition of 18W warm white fluorescent light bulb (PRISM_fluorescent_warm_18W)
   Photon (380 to 750 nm, visible spectrum) [extracellular space] => 0.0226083 Photon (281 to 306 nm, UVB) [cytosol] + 0.152956 Photon (406 to 454 nm, indigo/blue) [thylakoid lumen] + 0.231224 Photon (378 to 482 nm, violet/blue) [thylakoid lumen] + 0.152106 Photon (417 to 472 nm, indigo/blue) [chloroplast] + 0.110378 Photon (451 to 526 nm, blue/green) [eyespot] + 0.159332 Photon (608 to 666 nm, orange/red) [chloroplast] + 0.0351273 Photon (659 to 684 nm, red) [thylakoid lumen] + 0.037872 Photon (662 to 691 nm, red) [thylakoid lumen]

4. Spectral decomposition of high pressure sodium lamp (PRISM_high_pressure_sodium)
   Photon (380 to 750 nm, visible spectrum) [extracellular space] => 0.0151965 Photon (406 to 454 nm, indigo/blue) [thylakoid lumen] + 0.0328055 Photon (378 to 482 nm, violet/blue) [thylakoid lumen] + 0.02772 Photon (417 to 472 nm, indigo/blue) [chloroplast] + 0.0581938 Photon (451 to 526 nm, blue/green) [eyespot] + 0.242893 Photon (608 to 666 nm, orange/red) [chloroplast] + 0.0514568 Photon (659 to 684 nm, red) [thylakoid lumen] + 0.0536969 Photon (662 to 691 nm, red) [thylakoid lumen]

5. Spectral decomposition of growth room (PRISM_growth_room)
   Photon (380 to 750 nm, visible spectrum) [extracellular space] => 4.11266e-05 Photon (281 to 306 nm, UVB) [cytosol] + 0.0754123 Photon (406 to 454 nm, indigo/blue) [thylakoid lumen] + 0.117406 Photon (378 to 482 nm, violet/blue) [thylakoid lumen] + 0.0830332 Photon (417 to 472 nm, indigo/blue) [chloroplast] + 0.0941283 Photon (451 to 526 nm, blue/green) [eyespot] + 0.20333 Photon (608 to 666 nm, orange/red) [chloroplast] + 0.0570026 Photon (659 to 684 nm, red) [thylakoid lumen] + 0.0643077 Photon (662 to 691 nm, red) [thylakoid lumen]

6. Spectral decomposition of white LED (PRISM_white_LED)
   Photon (380 to 750 nm, visible spectrum) [extracellular space] => 0.000222204 Photon (281 to 306 nm, UVB) [cytosol] + 0.00711767 Photon (406 to 454 nm, indigo/blue) [thylakoid lumen] + 0.0459156 Photon (378 to 482 nm, violet/blue) [thylakoid lumen] + 0.0273521 Photon (417 to 472 nm, indigo/blue) [chloroplast] + 0.151853 Photon (451 to 526 nm, blue/green) [eyespot] + 0.256809 Photon (608 to 666 nm, orange/red) [chloroplast] + 0.0703213 Photon (659 to 684 nm, red) [thylakoid lumen] + 0.0753153 Photon (662 to 691 nm, red) [thylakoid lumen]

7. Spectral decomposition of red LED array (653nm) (PRISM_red_LED_array_653nm)
   Photon (380 to 750 nm, visible spectrum) [extracellular space] => 0.870291 Photon (608 to 666 nm, orange/red) [chloroplast] + 0.274325 Photon (659 to 684 nm, red) [thylakoid lumen] + 0.195494 Photon (662 to 691 nm, red) [thylakoid lumen]

8. Spectral decomposition of an optimized LED for growth (PRISM_design_growth)
   Photon (380 to 750 nm, visible spectrum) [extracellular space] => 0.220794 Photon (608 to 666 nm, orange/red) [chloroplast] + 0.638343 Photon (659 to 684 nm, red) [thylakoid lumen] + 0.733622 Photon (662 to 691 nm, red) [thylakoid lumen]

9. Spectral decomposition of solar light measured from Earth's surface (PRISM_solar_litho)
   Photon (380 to 750 nm, visible spectrum) [extracellular space] => 4.26984e-05 Photon (281 to 306 nm, UVB) [cytosol] + 0.0882531 Photon (406 to 454 nm, indigo/blue) [thylakoid lumen] + 0.187391 Photon (378 to 482 nm, violet/blue) [thylakoid lumen] + 0.114958 Photon (417 to 472 nm, indigo/blue) [chloroplast] + 0.195815 Photon (451 to 526 nm, blue/green) [eyespot] + 0.185664 Photon (608 to 666 nm, orange/red) [chloroplast] + 0.0836165 Photon (659 to 684 nm, red) [thylakoid lumen] + 0.0944049 Photon (662 to 691 nm, red) [thylakoid lumen]

10. Spectral decomposition of 215W cool white fluorescent light bulb (PRISM_fluorescent_cool_215W)
   Photon (380 to 750 nm, visible spectrum) [extracellular space] => 9.86916e-05 Photon (281 to 306 nm, UVB) [cytosol] + 0.0979155 Photon (406 to 454 nm, indigo/blue) [thylakoid lumen] + 0.15074 Photon (378 to 482 nm, violet/blue) [thylakoid lumen] + 0.107797 Photon (417 to 472 nm, indigo/blue) [chloroplast] + 0.111377 Photon (451 to 526 nm, blue/green) [eyespot] + 0.194659 Photon (608 to 666 nm, orange/red) [chloroplast] + 0.0307226 Photon (659 to 684 nm, red) [thylakoid lumen] + 0.0313578 Photon (662 to 691 nm, red) [thylakoid lumen]

11. Spectral decomposition of metal halide lamp (PRISM_metal_halide)
   Photon (380 to 750 nm, visible spectrum) [extracellular space] => 0.12093 Photon (406 to 454 nm, indigo/blue) [thylakoid lumen] + 0.191655 Photon (378 to 482 nm, violet/blue) [thylakoid lumen] + 0.134004 Photon (417 to 472 nm, indigo/blue) [chloroplast] + 0.190838 Photon (451 to 526 nm, blue/green) [eyespot] + 0.119049 Photon (608 to 666 nm, orange/red) [chloroplast] + 0.0401929 Photon (659 to 684 nm, red) [thylakoid lumen] + 0.0452113 Photon (662 to 691 nm, red) [thylakoid lumen]

12. Spectral decomposition of red LED (674nm) (PRISM_red_LED_674nm)
   Photon (380 to 750 nm, visible spectrum) [extracellular space] => 0.265728 Photon (608 to 666 nm, orange/red) [chloroplast] + 0.660147 Photon (659 to 684 nm, red) [thylakoid lumen] + 0.725321 Photon (662 to 691 nm, red) [thylakoid lumen]